One subsystem of Recon3D (draeger-lab/ModelPolisher), a genome-scale metabolic model of Homo sapiens: 19 reactions and 10 genes.

1. 5-Aminolevulinate Mitochondrial Transport
   5-Amino-4-Oxopentanoate [cytosol] ⇌ 5-Amino-4-Oxopentanoate [mitochondrion]
   Evidence: PMID 10558864
   Note: NCD. Delta-aminolevulinic acid is produced in mitochondria then converted to PBG in the cytoplasm.  Could not find anything on the transporter itself.

2. Fe3+ Reduction (Ascorbate)
   L-Ascorbate + 2 Iron (Fe3+) → H+ + Dehydroascorbide + 2 Iron (Fe2+)  (extracellular space)
   Genes: CYBRD1
   Evidence: PMID 11230685, 12755454
   Note: stoichiometry unknown; inferred from EC1.16.1.7 NCD

3. Porphobilinogen Synthase, EC 4.2.1.24
   2 5-Amino-4-Oxopentanoate → 2 H2O + H+ + Porphobilinogen  (cytosol)
   Genes: ALAD or ALAD

4. Hydroxymethylbilane Synthase, EC 4.3.1.8
   H2O + 4 Porphobilinogen → 4 Ammonium + Hydroxymethylbilane  (cytosol)
   Genes: HMBS
   Evidence: PMID 2875434

5. Uroporphyrinogen-Iii Synthase, EC 4.2.1.75
   Hydroxymethylbilane → H2O + Uroporphyrinogen Iii  (cytosol)
   Genes: UROS
   Evidence: PMID 3174619

6. RE3637C, EC 6.2.1.3
   Uroporphyrinogen Iii → 6 H+ + Uroporphyrin I  (cytosol)
   Evidence: PMID 11281297

7. Uroporphyrinogen Decarboxylase (Uroporphyrinogen Iii), EC 4.1.1.37
   4 H+ + Uroporphyrinogen Iii → 4 CO2 + Coproporphyrinogen Iii  (cytosol)
   Genes: UROD
   Evidence: PMID 3015909
   Note: Acts on a number of porphyrinogens, r0606

8. RE3052C, EC 1.1.1.184
   Coproporphyrinogen Iii → 6 H+ + Coproporphyrin Iii  (cytosol)
   Evidence: PMID 11281297

9. Coproporphyrinogen Oxidase (O2 Required), EC 1.3.3.3
   Oxygen + 2 H+ + Coproporphyrinogen Iii → 2 H2O + 2 CO2 + Protoporphyrinogen Ix  (cytosol)
   Genes: CPOX
   Evidence: PMID 8407975

10. Protoporphyrinogen Ix Mitochondrial Transport
   Protoporphyrinogen Ix [cytosol] ⇌ Protoporphyrinogen Ix [mitochondrion]
   Evidence: PMID 14623258
   Note: NCD. Benzodiazepine receptor PBR see also 17168567

11. Protoporphyrinogen Oxidase, Mitochondrial, EC 1.3.3.4
   3 Oxygen + 2 Protoporphyrinogen Ix → 6 H2O + 2 Protoporphyrin  (mitochondrion)
   Genes: PPOX
   Evidence: PMID 8771201

12. Ferrochelatase, Mitochondrial, EC 4.99.1.1
   Iron (Fe2+) + Protoporphyrin → 2 H+ + Protoheme  (mitochondrion)
   Genes: FECH or FECH
   Evidence: PMID 7983009

13. Protoporphyrinogen Oxidase (Aerobic)
   1.5 Oxygen + Protoporphyrinogen Ix → 3 H2O + Protoporphyrin  (cytosol)
   Evidence: PMID 21749716
   Note: taken from RBC model

14. Ferrochelatase, Cytosol
   Iron (Fe2+) + Protoporphyrin → 2 H+ + Protoheme  (cytosol)
   Evidence: PMID 21749716
   Note: taken from RBC model

15. Protoporphyrinogen Oxidase, EC 1.3.3.4
   3 Oxygen + Protoporphyrinogen Ix → 3 Hydrogen Peroxide + Protoporphyrin  (cytosol)
   Genes: PPOX

16. HMR 4771
   H2O + Uroporphyrinogeni ⇌ Hydroxymethylbilane  (cytosol)

17. Bilirubin:NAD+ Oxidoreductase, EC 1.3.1.24
   H+ + NADH + Biliverdin → NAD+ + Bilirubin  (cytosol)
   Genes: BLVRB or BLVRA

18. Uroporphyrinogen Decarboxylase, EC 4.1.1.37
   4 H+ + Uroporphyrinogeni → 4 CO2 + Coproporphyrinogen I  (cytosol)
   Genes: UROD
   Evidence: PMID 17360334

19. RE3051, EC 1.1.1.184
   Coproporphyrinogen I ⇌ 6 H+ + Coproporphyrin I  (cytosol)
   Evidence: PMID 11281297

Genes: FECH, CYBRD1, PPOX, CPOX, HMBS, ALAD, UROS, UROD, BLVRB, BLVRA

Subsystem: Heme synthesis